A KEGG organism pathway
Organism: Pantoea phytostimulans (Prokaryotes > Bacteria > Enterobacteria > Pantoea)
Projected from a reference pathway through KEGG orthologs, so not all of it need apply to this organism.
Only part of this genome's gene assignments is listed here. (part 3 of 7)

## Reaction sequence 20 (genes listed for only part of it)
* Alternative to steps 8-9: 2,3-Diketo-5-methylthiopentyl-1-phosphate <=> 1,2-Dihydroxy-5-(methylthio)pent-1-en-3-one. 2,3-Diketo-5-methylthiopentyl-1-phosphate + H2O <=> 1,2-Dihydroxy-5-(methylthio)pent-1-en-3-one + Orthophosphate (R07395, EC 3.1.3.77). Catalysed by enolase-phosphatase E1: mtnC (ACF2G4_00010).
(10) 1,2-Dihydroxy-5-(methylthio)pent-1-en-3-one <=> 4-Methylthio-2-oxobutanoic acid. Reaction R07364.
(11) 4-Methylthio-2-oxobutanoic acid => L-Methionine. Reaction R07396 or R12507.

## Reaction sequence 21
(1) D-Fructose 6-phosphate <=> D-Glucosamine 6-phosphate. L-Glutamine + D-Fructose 6-phosphate <=> L-Glutamate + D-Glucosamine 6-phosphate (R00768, EC 2.6.1.16). Catalysed by glutamine---fructose-6-phosphate transaminase (isomerizing): glmS (ACF2G4_14455).
(2) D-Glucosamine 6-phosphate <=> alpha-D-Glucosamine 1-phosphate. alpha-D-Glucosamine 1-phosphate <=> D-Glucosamine 6-phosphate (R02060, EC 5.4.2.10). Catalysed by phosphoglucosamine mutase: glmM (ACF2G4_16635).
(3) alpha-D-Glucosamine 1-phosphate <=> N-Acetyl-alpha-D-glucosamine 1-phosphate. Acetyl-CoA + alpha-D-Glucosamine 1-phosphate <=> CoA + N-Acetyl-alpha-D-glucosamine 1-phosphate (R05332, EC 2.3.1.157). Catalysed by bifunctional UDP-N-acetylglucosamine pyrophosphorylase / glucosamine-1-phosphate N-acetyltransferase: glmU (ACF2G4_14450).
(4) N-Acetyl-alpha-D-glucosamine 1-phosphate <=> UDP-N-acetyl-alpha-D-glucosamine. UTP + N-Acetyl-alpha-D-glucosamine 1-phosphate <=> Diphosphate + UDP-N-acetyl-alpha-D-glucosamine (R00416, EC 2.7.7.23). Catalysed by bifunctional UDP-N-acetylglucosamine pyrophosphorylase / glucosamine-1-phosphate N-acetyltransferase: glmU.
(5) UDP-N-acetyl-alpha-D-glucosamine <=> UDP-N-acetyl-3-(1-carboxyvinyl)-D-glucosamine. Phosphoenolpyruvate + UDP-N-acetyl-alpha-D-glucosamine <=> UDP-N-acetyl-3-(1-carboxyvinyl)-D-glucosamine + Orthophosphate (R00660, EC 2.5.1.7). Catalysed by UDP-N-acetylglucosamine 1-carboxyvinyltransferase: murA (ACF2G4_16505).
(6) UDP-N-acetyl-3-(1-carboxyvinyl)-D-glucosamine <=> UDP-N-acetylmuramate. UDP-N-acetylmuramate + NAD+ <=> UDP-N-acetyl-3-(1-carboxyvinyl)-D-glucosamine + NADH + H+ (R03191, EC 1.3.1.98). Catalysed by UDP-N-acetylmuramate dehydrogenase: murB (ACF2G4_15545). Alternatively: UDP-N-acetylmuramate + NADP+ <=> UDP-N-acetyl-3-(1-carboxyvinyl)-D-glucosamine + NADPH + H+ (R03192, EC 1.3.1.98). Catalysed by UDP-N-acetylmuramate dehydrogenase: murB.

## Reaction sequence 22
(1) L-Glutamine <=> Carbamoyl phosphate. 2 ATP + L-Glutamine + HCO3- + H2O <=> 2 ADP + Orthophosphate + L-Glutamate + Carbamoyl phosphate (R00575, EC 6.3.5.5). Catalysed by carbamoyl-phosphate synthase large subunit: carB (ACF2G4_17530); carbamoyl-phosphate synthase small subunit: carA (ACF2G4_17525).
(2) Carbamoyl phosphate <=> N-Carbamoyl-L-aspartate. Carbamoyl phosphate + L-Aspartate <=> Orthophosphate + N-Carbamoyl-L-aspartate (R01397, EC 2.1.3.2). Catalysed by aspartate carbamoyltransferase catalytic subunit: pyrB (ACF2G4_16835); aspartate carbamoyltransferase regulatory subunit: pyrI (ACF2G4_16830).
(3) N-Carbamoyl-L-aspartate <=> (S)-Dihydroorotate. (S)-Dihydroorotate + H2O <=> N-Carbamoyl-L-aspartate (R01993, EC 3.5.2.3). Catalysed by dihydroorotase: ACF2G4_11885.
(4) (S)-Dihydroorotate <=> Orotate. (S)-Dihydroorotate + Quinone <=> Orotate + Hydroquinone (R01868, EC 1.3.5.2). Catalysed by dihydroorotate dehydrogenase: pyrD (ACF2G4_02665).
(5) Orotate + 5-Phospho-alpha-D-ribose 1-diphosphate <=> Orotidine 5'-phosphate. Orotidine 5'-phosphate + Diphosphate <=> Orotate + 5-Phospho-alpha-D-ribose 1-diphosphate (R01870, EC 2.4.2.10). Catalysed by orotate phosphoribosyltransferase: pyrE (ACF2G4_14110).
(6) Orotidine 5'-phosphate <=> UMP. Orotidine 5'-phosphate <=> UMP + CO2 (R00965, EC 4.1.1.23). Catalysed by orotidine-5'-phosphate decarboxylase: pyrF (ACF2G4_05870).

## Reaction sequence 23 (genes listed for only part of it)
(1) Oxaloacetate + Acetyl-CoA <=> Citrate. Reaction R00351.
(2) Citrate <=> Isocitrate. Citrate <=> cis-Aconitate + H2O (R01325, EC 4.2.1.3). Catalysed by aconitate hydratase 2 / 2-methylisocitrate dehydratase: acnB (ACF2G4_17865); aconitate hydratase A / 2-methylisocitrate dehydratase: acnA (ACF2G4_05895). Then: Isocitrate <=> cis-Aconitate + H2O (R01900, EC 4.2.1.3). Catalysed by aconitate hydratase 2 / 2-methylisocitrate dehydratase: acnB; aconitate hydratase A / 2-methylisocitrate dehydratase: acnA. Alternatively: Citrate <=> Isocitrate (R01324, EC 4.2.1.3). Catalysed by aconitate hydratase 2 / 2-methylisocitrate dehydratase: acnB; aconitate hydratase A / 2-methylisocitrate dehydratase: acnA.
(3) Isocitrate <=> 2-Oxoglutarate. Isocitrate + NADP+ <=> Oxalosuccinate + NADPH + H+ (R01899, EC 1.1.1.42). Catalysed by isocitrate dehydrogenase: icd (ACF2G4_03520). Then: Oxalosuccinate <=> 2-Oxoglutarate + CO2 (R00268, EC 1.1.1.42). Catalysed by isocitrate dehydrogenase: icd. Alternatively: Isocitrate + NADP+ <=> 2-Oxoglutarate + CO2 + NADPH + H+ (R00267, EC 1.1.1.42). Catalysed by isocitrate dehydrogenase: icd.

## Reaction sequence 24
(1) 2-Oxoglutarate + Enzyme N6-(lipoyl)lysine => [Dihydrolipoyllysine-residue succinyltransferase] S-succinyldihydrolipoyllysine. 2-Oxoglutarate + Thiamin diphosphate <=> 3-Carboxy-1-hydroxypropyl-ThPP + CO2 (R00621, EC 1.2.4.2). Catalysed by 2-oxoglutarate dehydrogenase E1 component: sucA (ACF2G4_01620). Then: 3-Carboxy-1-hydroxypropyl-ThPP + Enzyme N6-(lipoyl)lysine <=> [Dihydrolipoyllysine-residue succinyltransferase] S-succinyldihydrolipoyllysine + Thiamin diphosphate (R03316, EC 1.2.4.2). Catalysed by 2-oxoglutarate dehydrogenase E1 component: sucA. Alternatively: 2-Oxoglutarate + Enzyme N6-(lipoyl)lysine <=> [Dihydrolipoyllysine-residue succinyltransferase] S-succinyldihydrolipoyllysine + CO2 (R01700, EC 1.2.4.2). Catalysed by 2-oxoglutarate dehydrogenase E1 component: sucA.
(2) [Dihydrolipoyllysine-residue succinyltransferase] S-succinyldihydrolipoyllysine => Succinyl-CoA + Enzyme N6-(dihydrolipoyl)lysine. Succinyl-CoA + Enzyme N6-(dihydrolipoyl)lysine <=> CoA + [Dihydrolipoyllysine-residue succinyltransferase] S-succinyldihydrolipoyllysine (R02570, EC 2.3.1.61). Catalysed by 2-oxoglutarate dehydrogenase E2 component (dihydrolipoamide succinyltransferase): odhB (ACF2G4_01625).
(3) Enzyme N6-(dihydrolipoyl)lysine <=> Enzyme N6-(lipoyl)lysine. Enzyme N6-(dihydrolipoyl)lysine + NAD+ <=> Enzyme N6-(lipoyl)lysine + NADH + H+ (R07618, EC 1.8.1.4). Catalysed by dihydrolipoyl dehydrogenase: lpdA (ACF2G4_17850).
(4) Succinyl-CoA <=> Succinate. ATP + Succinate + CoA <=> ADP + Orthophosphate + Succinyl-CoA (R00405, EC 6.2.1.5). Catalysed by succinyl-CoA synthetase alpha subunit: sucD (ACF2G4_01635); succinyl-CoA synthetase beta subunit: sucC (ACF2G4_01630).
(5) Succinate <=> Fumarate. Quinone + Succinate <=> Hydroquinone + Fumarate (R02164, EC 1.3.5.1). Catalysed by succinate dehydrogenase flavoprotein subunit: sdhA (ACF2G4_01610); succinate dehydrogenase iron-sulfur subunit: ACF2G4_01615; succinate dehydrogenase cytochrome b subunit: sdhC (ACF2G4_01600); succinate dehydrogenase membrane anchor subunit: sdhD (ACF2G4_01605).
(6) Fumarate <=> (S)-Malate. (S)-Malate <=> Fumarate + H2O (R01082, EC 4.2.1.2). Catalysed by fumarate hydratase, class I: fumA (ACF2G4_19975); fumarate hydratase, class II: fumC (ACF2G4_04745).
(7) (S)-Malate <=> Oxaloacetate. (S)-Malate + NAD+ <=> Oxaloacetate + NADH + H+ (R00342, EC 1.1.1.37). Catalysed by malate dehydrogenase: mdh (ACF2G4_12170). Alternatively: (S)-Malate + Quinone <=> Oxaloacetate + Hydroquinone (R00361, EC 1.1.5.4). Catalysed by malate dehydrogenase (quinone): mqo (ACF2G4_13610), mqo (ACF2G4_20005).

## Reaction sequence 25 (genes listed for only part of it)
(1) D-Erythrose 4-phosphate <=> 4-Phospho-D-erythronate. D-Erythrose 4-phosphate + NAD+ + H2O <=> 4-Phospho-D-erythronate + NADH + H+ (R01825, EC 1.2.1.72). Catalysed by D-erythrose 4-phosphate dehydrogenase: epd (ACF2G4_10895).
(2) 4-Phospho-D-erythronate <=> 2-Oxo-3-hydroxy-4-phosphobutanoate. 4-Phospho-D-erythronate + NAD+ <=> 2-Oxo-3-hydroxy-4-phosphobutanoate + NADH + H+ (R04210, EC 1.1.1.290). Catalysed by erythronate-4-phosphate dehydrogenase: pdxB (ACF2G4_08675).
(3) 2-Oxo-3-hydroxy-4-phosphobutanoate <=> O-Phospho-4-hydroxy-L-threonine. O-Phospho-4-hydroxy-L-threonine + 2-Oxoglutarate <=> 2-Oxo-3-hydroxy-4-phosphobutanoate + L-Glutamate (R05085, EC 2.6.1.52). Catalysed by phosphoserine aminotransferase: serC (ACF2G4_02500).
(4) O-Phospho-4-hydroxy-L-threonine <=> 2-Amino-3-oxo-4-phosphonooxybutyrate. O-Phospho-4-hydroxy-L-threonine + NAD+ <=> 2-Amino-3-oxo-4-phosphonooxybutyrate + NADH + H+ (R05681, EC 1.1.1.262). Catalysed by 4-hydroxythreonine-4-phosphate dehydrogenase: pdxA (ACF2G4_17565).
(5) 2-Amino-3-oxo-4-phosphonooxybutyrate <=> 3-Amino-2-oxopropyl phosphate. 2-Amino-3-oxo-4-phosphonooxybutyrate <=> 3-Amino-2-oxopropyl phosphate + CO2 (R07406, EC 1.1.1.262). Catalysed by 4-hydroxythreonine-4-phosphate dehydrogenase: pdxA.
(6) 3-Amino-2-oxopropyl phosphate <=> Pyridoxine phosphate. 3-Amino-2-oxopropyl phosphate + 1-Deoxy-D-xylulose 5-phosphate <=> Pyridoxine phosphate + Orthophosphate + 2 H2O (R05838, EC 2.6.99.2). Catalysed by pyridoxine 5-phosphate synthase: pdxJ (ACF2G4_09795).
(7) Pyridoxine phosphate <=> Pyridoxal phosphate. Reaction R00278.

## Reaction sequence 26
(1) D-Glucose 1-phosphate <=> ADP-glucose. ATP + D-Glucose 1-phosphate <=> Diphosphate + ADP-glucose (R00948, EC 2.7.7.27). Catalysed by glucose-1-phosphate adenylyltransferase: glgC (ACF2G4_12970).
(2) ADP-glucose <=> Amylose. ADP-glucose + Amylose <=> ADP + Amylose (R02421, EC 2.4.1.21). Catalysed by starch synthase: glgA (ACF2G4_12965).
(3) Amylose <=> Starch (R02110, EC 2.4.1.18). Catalysed by 1,4-alpha-glucan branching enzyme: glgB (ACF2G4_12980).
(4) Starch <=> Maltodextrin. Starch + n H2O <=> (n+1) Maltodextrin (R11261, EC 3.2.1.68). Catalysed by isoamylase: glgX (ACF2G4_18510).
(5) Maltodextrin <=> 1-alpha-D-[(1->4)-alpha-D-Glucosyl](n-1)-alpha-D-glucopyranoside (R01824, EC 5.4.99.15). Catalysed by (1->4)-alpha-D-glucan 1-alpha-D-glucosylmutase: treY (ACF2G4_18530).
(6) 1-alpha-D-[(1->4)-alpha-D-Glucosyl](n-1)-alpha-D-glucopyranoside <=> alpha,alpha-Trehalose. 1-alpha-D-[(1->4)-alpha-D-Glucosyl](n-1)-alpha-D-glucopyranoside + H2O <=> alpha,alpha-Trehalose + Maltodextrin (R11256, EC 3.2.1.141). Catalysed by maltooligosyltrehalose trehalohydrolase: treZ (ACF2G4_18525).

## Reaction sequence 27
(1) UDP <=> dUDP. Reaction R02018 (nrdA, nrdE, nrdB, nrdF), as in step 7 of reaction sequence 13.
(2) dUDP <=> dUTP. Reaction R02331 (ndk), as in step 8 of reaction sequence 13.
(3) dUTP <=> dUMP. dUTP + H2O <=> dUMP + Diphosphate (R02100, EC 3.6.1.23). Catalysed by dUTP diphosphatase: dut (ACF2G4_14100).
(4) dUMP <=> dTMP. dUMP + 5,10-Methylenetetrahydrofolate <=> Dihydrofolate + dTMP (R02101, EC 2.1.1.45). Catalysed by thymidylate synthase: thyA (ACF2G4_10600).
(5) dTMP <=> dTDP. ATP + dTMP <=> ADP + dTDP (R02094, EC 2.7.4.9). Catalysed by dTMP kinase: tmk (ACF2G4_03355).
(6) dTDP <=> dTTP. ATP + dTDP <=> ADP + dTTP (R02093, EC 2.7.4.6). Catalysed by nucleoside-diphosphate kinase: ndk.

## Reaction sequence 28 (genes listed for only part of it)
(1) GTP <=> 2,5-Diamino-6-(5-phospho-D-ribosylamino)pyrimidin-4(3H)-one. GTP + 4 H2O <=> Formate + 2,5-Diamino-6-(5-phospho-D-ribosylamino)pyrimidin-4(3H)-one + 2 Orthophosphate (R00425, EC 3.5.4.25). Catalysed by GTP cyclohydrolase II: ribA (ACF2G4_05890).
(2) 2,5-Diamino-6-(5-phospho-D-ribosylamino)pyrimidin-4(3H)-one <=> 5-Amino-6-(5'-phosphoribosylamino)uracil. 2,5-Diamino-6-(5-phospho-D-ribosylamino)pyrimidin-4(3H)-one + H2O <=> 5-Amino-6-(5'-phosphoribosylamino)uracil + Ammonia (R03459, EC 3.5.4.26). Catalysed by diaminohydroxyphosphoribosylaminopyrimidine deaminase / 5-amino-6-(5-phosphoribosylamino)uracil reductase: ribD (ACF2G4_00490).
(3) 5-Amino-6-(5'-phosphoribosylamino)uracil <=> 5-Amino-6-(5'-phospho-D-ribitylamino)uracil. 5-Amino-6-(5'-phospho-D-ribitylamino)uracil + NADP+ <=> 5-Amino-6-(5'-phosphoribosylamino)uracil + NADPH + H+ (R03458, EC 1.1.1.193). Catalysed by diaminohydroxyphosphoribosylaminopyrimidine deaminase / 5-amino-6-(5-phosphoribosylamino)uracil reductase: ribD.
(4) 5-Amino-6-(5'-phospho-D-ribitylamino)uracil <=> 5-Amino-6-(1-D-ribitylamino)uracil. 5-Amino-6-(5'-phospho-D-ribitylamino)uracil + H2O <=> 5-Amino-6-(1-D-ribitylamino)uracil + Orthophosphate (R07280, EC 3.1.3.104). Catalysed by FMN hydrolase / 5-amino-6-(5-phospho-D-ribitylamino)uracil phosphatase: yigB (ACF2G4_15330).
(5) New starting compound: D-Ribulose 5-phosphate <=> L-3,4-Dihydroxybutan-2-one 4-phosphate. D-Ribulose 5-phosphate <=> L-3,4-Dihydroxybutan-2-one 4-phosphate + Formate (R07281, EC 4.1.99.12). Catalysed by 3,4-dihydroxy 2-butanone 4-phosphate synthase: ribB (ACF2G4_11590).
(6) 5-Amino-6-(1-D-ribitylamino)uracil + L-3,4-Dihydroxybutan-2-one 4-phosphate <=> 6,7-Dimethyl-8-(D-ribityl)lumazine. Reaction R04457.
(7) 6,7-Dimethyl-8-(D-ribityl)lumazine <=> Riboflavin. Reaction R00066.
(8) Riboflavin <=> FMN. Reaction R00549.
(9) FMN <=> FAD. Reaction R00161.

## Reaction sequence 29
(1) IMP <=> Xanthosine 5'-phosphate. IMP + NAD+ + H2O <=> Xanthosine 5'-phosphate + NADH + H+ (R01130, EC 1.1.1.205). Catalysed by IMP dehydrogenase: guaB (ACF2G4_09585).
(2) Xanthosine 5'-phosphate <=> GMP. ATP + Xanthosine 5'-phosphate + Ammonia <=> AMP + Diphosphate + GMP (R01230, EC 6.3.5.2). Catalysed by GMP synthase (glutamine-hydrolysing): ACF2G4_03690. Alternatively: ATP + Xanthosine 5'-phosphate + L-Glutamine + H2O <=> AMP + Diphosphate + GMP + L-Glutamate (R01231, EC 6.3.5.2). Catalysed by GMP synthase (glutamine-hydrolysing): ACF2G4_03690.
(3) GMP <=> GDP. ATP + GMP <=> ADP + GDP (R00332, EC 2.7.4.8). Catalysed by guanylate kinase: gmk (ACF2G4_14175).
(4) GDP <=> GTP. ATP + GDP <=> ADP + GTP (R00330, EC 2.7.4.6). Catalysed by nucleoside-diphosphate kinase: ndk.

## Reaction sequence 30
(1) UMP <=> UDP. ATP + UMP <=> ADP + UDP (R00158, EC 2.7.4.22). Catalysed by uridylate kinase: pyrH (ACF2G4_18155).
(2) UDP <=> UTP. ATP + UDP <=> ADP + UTP (R00156, EC 2.7.4.6). Catalysed by nucleoside-diphosphate kinase: ndk.
(3) UTP <=> CTP. ATP + UTP + Ammonia <=> ADP + Orthophosphate + CTP (R00571, EC 6.3.4.2). Catalysed by CTP synthase: pyrG (ACF2G4_10400). Alternatively: ATP + UTP + L-Glutamine + H2O <=> ADP + Orthophosphate + CTP + L-Glutamate (R00573, EC 6.3.4.2). Catalysed by CTP synthase: pyrG.
(4) CTP <=> CDP. ATP + CDP <=> ADP + CTP (R00570, EC 2.7.4.6). Catalysed by nucleoside-diphosphate kinase: ndk.

## Reaction sequence 31
(1) Sedoheptulose 7-phosphate <=> D-glycero-beta-D-manno-Heptose 7-phosphate (R05645, EC 5.3.1.28). Catalysed by D-sedoheptulose 7-phosphate isomerase: lpcA (ACF2G4_00035).
(2) D-glycero-beta-D-manno-Heptose 7-phosphate <=> D-glycero-beta-D-manno-Heptose 1,7-bisphosphate. ATP + D-glycero-beta-D-manno-Heptose 7-phosphate <=> ADP + D-glycero-beta-D-manno-Heptose 1,7-bisphosphate (R05646, EC 2.7.1.167). Catalysed by D-beta-D-heptose 7-phosphate kinase / D-beta-D-heptose 1-phosphate adenosyltransferase: hldE (ACF2G4_11600).
(3) D-glycero-beta-D-manno-Heptose 1,7-bisphosphate <=> D-glycero-beta-D-manno-Heptose 1-phosphate. D-glycero-beta-D-manno-Heptose 1,7-bisphosphate + H2O <=> D-glycero-beta-D-manno-Heptose 1-phosphate + Orthophosphate (R05647, EC 3.1.3.82). Catalysed by D-glycero-D-manno-heptose 1,7-bisphosphate phosphatase: gmhB (ACF2G4_18295).
(4) D-glycero-beta-D-manno-Heptose 1-phosphate <=> ADP-D-glycero-beta-D-manno-heptose. ATP + D-glycero-beta-D-manno-Heptose 1-phosphate <=> Diphosphate + ADP-D-glycero-beta-D-manno-heptose (R05644, EC 2.7.7.70). Catalysed by D-beta-D-heptose 7-phosphate kinase / D-beta-D-heptose 1-phosphate adenosyltransferase: hldE.
(5) ADP-D-glycero-beta-D-manno-heptose <=> ADP-L-glycero-beta-D-manno-heptose (R05176, EC 5.1.3.20). Catalysed by ADP-L-glycero-D-manno-heptose 6-epimerase: rfaD (ACF2G4_14025).

## Reaction sequence 32 (genes listed for only part of it)
(1) Acetyl-CoA + Oxaloacetate <=> Citrate. Reaction R00351.
(2) Citrate <=> cis-Aconitate. Reaction R01325 (acnB, acnA), as in step 2 of reaction sequence 23.
(3) cis-Aconitate <=> Isocitrate. Reaction R01900 (acnB, acnA), as in step 2 of reaction sequence 23.
(4) Isocitrate <=> Glyoxylate. Isocitrate <=> Succinate + Glyoxylate (R00479, EC 4.1.3.1). Catalysed by isocitrate/methylisocitrate lyase: aceA (ACF2G4_15745).
(5) Acetyl-CoA + Glyoxylate <=> (S)-Malate. (S)-Malate + CoA <=> Acetyl-CoA + H2O + Glyoxylate (R00472, EC 2.3.3.9). Catalysed by malate synthase: aceB (ACF2G4_15740).
(6) (S)-Malate <=> Oxaloacetate. Reaction R00342 (mdh), as in step 7 of reaction sequence 24.

## Reaction sequence 33
(1) L-Aspartate <=> Iminoaspartate. L-Aspartate + Oxygen <=> Iminoaspartate + Hydrogen peroxide (R00481, EC 1.4.3.16). Catalysed by L-aspartate oxidase: nadB (ACF2G4_09845).
(2) Iminoaspartate <=> Quinolinate. Quinolinate + 2 H2O + Orthophosphate <=> Iminoaspartate + Glycerone phosphate (R04292, EC 2.5.1.72). Catalysed by quinolinate synthase: nadA (ACF2G4_01725).
(3) Quinolinate <=> Nicotinate D-ribonucleotide. Nicotinate D-ribonucleotide + Diphosphate + CO2 <=> Quinolinate + 5-Phospho-alpha-D-ribose 1-diphosphate (R03348, EC 2.4.2.19). Catalysed by nicotinate-nucleotide pyrophosphorylase (carboxylating): nadC (ACF2G4_17805).
(4) Nicotinate D-ribonucleotide <=> Deamino-NAD+. ATP + Nicotinate D-ribonucleotide <=> Diphosphate + Deamino-NAD+ (R03005, EC 2.7.7.1, 2.7.7.18). Catalysed by nicotinate-nucleotide adenylyltransferase: nadD (ACF2G4_01355); HTH-type transcriptional regulator, transcriptional repressor of NAD biosynthesis genes: nadR (ACF2G4_17300).
(5) Deamino-NAD+ <=> NAD+. ATP + Deamino-NAD+ + Ammonia <=> AMP + Diphosphate + NAD+ (R00189, EC 6.3.1.5). Catalysed by NAD+ synthase: nadE (ACF2G4_04070).

## Reaction sequence 34
(1) D-Fructose 6-phosphate + D-Glyceraldehyde 3-phosphate <=> D-Erythrose 4-phosphate + D-Xylulose 5-phosphate (R01067, EC 2.2.1.1). Catalysed by transketolase: tkt (ACF2G4_09305).
(2) D-Erythrose 4-phosphate + D-Fructose 6-phosphate <=> Sedoheptulose 7-phosphate + D-Glyceraldehyde 3-phosphate. Sedoheptulose 7-phosphate + D-Glyceraldehyde 3-phosphate <=> D-Erythrose 4-phosphate + D-Fructose 6-phosphate (R08575, EC 2.2.1.2). Catalysed by transaldolase: tal (ACF2G4_09300), tal (ACF2G4_10780), tal (ACF2G4_17455).
(3) Sedoheptulose 7-phosphate + D-Glyceraldehyde 3-phosphate <=> D-Ribose 5-phosphate + D-Xylulose 5-phosphate (R01641, EC 2.2.1.1). Catalysed by transketolase: tkt.
(4) D-Xylulose 5-phosphate <=> D-Ribulose 5-phosphate. D-Ribulose 5-phosphate <=> D-Xylulose 5-phosphate (R01529, EC 5.1.3.1). Catalysed by ribulose-phosphate 3-epimerase: rpe (ACF2G4_12800).
(5) D-Ribulose 5-phosphate <=> D-Ribose 5-phosphate. D-Ribose 5-phosphate <=> D-Ribulose 5-phosphate (R01056, EC 5.3.1.6). Catalysed by ribose 5-phosphate isomerase A: rpiA (ACF2G4_10860); ribose 5-phosphate isomerase B: rpiB (ACF2G4_10775).

## Reaction sequence 35
(1) Pimeloyl-[acyl-carrier protein] <=> 8-Amino-7-oxononanoate. Pimeloyl-[acyl-carrier protein] + L-Alanine <=> 8-Amino-7-oxononanoate + Acyl-carrier protein + CO2 (R10124, EC 2.3.1.47). Catalysed by 8-amino-7-oxononanoate synthase: bioF (ACF2G4_01835).
(2) New starting compound: Pimeloyl-CoA <=> 8-Amino-7-oxononanoate. Pimeloyl-CoA + L-Alanine <=> 8-Amino-7-oxononanoate + CoA + CO2 (R03210, EC 2.3.1.47). Catalysed by 8-amino-7-oxononanoate synthase: bioF.
(3) 8-Amino-7-oxononanoate <=> 7,8-Diaminononanoate. S-Adenosyl-L-methionine + 8-Amino-7-oxononanoate <=> S-Adenosyl-4-methylthio-2-oxobutanoate + 7,8-Diaminononanoate (R03231, EC 2.6.1.62). Catalysed by adenosylmethionine---8-amino-7-oxononanoate aminotransferase: bioA (ACF2G4_01825).
(4) 7,8-Diaminononanoate <=> Dethiobiotin. ATP + 7,8-Diaminononanoate + CO2 <=> ADP + Orthophosphate + Dethiobiotin (R03182, EC 6.3.3.3). Catalysed by dethiobiotin synthetase: bioD (ACF2G4_01845), bioD (ACF2G4_05350).
(5) Dethiobiotin <=> Biotin. Dethiobiotin + Sulfur donor + 2 S-Adenosyl-L-methionine + 2 e- + 2 H+ <=> Biotin + 2 L-Methionine + 2 5'-Deoxyadenosine (R01078, EC 2.8.1.6). Catalysed by biotin synthase: bioB (ACF2G4_01830).

## Reaction sequence 36 (genes listed for only part of it)
(1) L-Glutamate <=> N-Acetyl-L-glutamate. Acetyl-CoA + L-Glutamate <=> CoA + N-Acetyl-L-glutamate (R00259, EC 2.3.1.1). Catalysed by amino-acid N-acetyltransferase: argA (ACF2G4_10555).
(2) N-Acetyl-L-glutamate <=> N-Acetyl-L-glutamate 5-phosphate. ATP + N-Acetyl-L-glutamate <=> ADP + N-Acetyl-L-glutamate 5-phosphate (R02649, EC 2.7.2.8). Catalysed by acetylglutamate kinase: argB (ACF2G4_13800).
(3) N-Acetyl-L-glutamate 5-phosphate <=> N-Acetyl-L-glutamate 5-semialdehyde. N-Acetyl-L-glutamate 5-semialdehyde + Orthophosphate + NADP+ <=> N-Acetyl-L-glutamate 5-phosphate + NADPH + H+ (R03443, EC 1.2.1.38). Catalysed by N-acetyl-gamma-glutamyl-phosphate reductase: argC (ACF2G4_13805).
(4) N-Acetyl-L-glutamate 5-semialdehyde <=> N-Acetylornithine. Reaction R02283.
(5) N-Acetylornithine <=> L-Ornithine. N-Acetylornithine + H2O <=> Acetate + L-Ornithine (R00669, EC 3.5.1.16). Catalysed by acetylornithine deacetylase: argE (ACF2G4_13810).

## Reaction sequence 37
(1) L-Arginine <=> Agmatine. L-Arginine <=> Agmatine + CO2 (R00566, EC 4.1.1.19). Catalysed by arginine decarboxylase: speA (ACF2G4_10925).
(2) Agmatine <=> Putrescine. Agmatine + H2O <=> Putrescine + Urea (R01157, EC 3.5.3.11). Catalysed by agmatinase: speB (ACF2G4_10920).
(3) New starting compound: S-Adenosyl-L-methionine <=> S-Adenosylmethioninamine. Reaction R00178 (speD), as in step 2 of reaction sequence 20.
(4) S-Adenosylmethioninamine + Putrescine <=> Spermidine. Reaction R01920 (speE), as in step 3 of reaction sequence 20.

## Reaction sequence 38
(1) D-Ribulose 5-phosphate <=> D-Arabinose 5-phosphate. D-Arabinose 5-phosphate <=> D-Ribulose 5-phosphate (R01530, EC 5.3.1.13). Catalysed by arabinose-5-phosphate isomerase: kdsD (ACF2G4_16465).
(2) D-Arabinose 5-phosphate <=> 3-Deoxy-D-manno-octulosonate 8-phosphate. 3-Deoxy-D-manno-octulosonate 8-phosphate + Orthophosphate <=> Phosphoenolpyruvate + D-Arabinose 5-phosphate + H2O (R03254, EC 2.5.1.55). Catalysed by 2-dehydro-3-deoxyphosphooctonate aldolase (KDO 8-P synthase): kdsA (ACF2G4_03885).
(3) 3-Deoxy-D-manno-octulosonate 8-phosphate <=> 3-Deoxy-D-manno-octulosonate. 3-Deoxy-D-manno-octulosonate 8-phosphate + H2O <=> 3-Deoxy-D-manno-octulosonate + Orthophosphate (R03350, EC 3.1.3.45). Catalysed by 3-deoxy-D-manno-octulosonate 8-phosphate phosphatase (KDO 8-P phosphatase): kdsC (ACF2G4_16460).
(4) 3-Deoxy-D-manno-octulosonate <=> CMP-3-deoxy-D-manno-octulosonate. CTP + 3-Deoxy-D-manno-octulosonate <=> Diphosphate + CMP-3-deoxy-D-manno-octulosonate (R03351, EC 2.7.7.38). Catalysed by 3-deoxy-manno-octulosonate cytidylyltransferase (CMP-KDO synthetase): kdsB (ACF2G4_02550).

## Reaction sequence 39 (genes listed for only part of it)
(1) L-Histidine <=> Urocanate. L-Histidine <=> Urocanate + Ammonia (R01168, EC 4.3.1.3). Catalysed by histidine ammonia-lyase: hutH (ACF2G4_02090).
(2) Urocanate <=> 4-Imidazolone-5-propanoate. 4-Imidazolone-5-propanoate <=> Urocanate + H2O (R02914, EC 4.2.1.49). Catalysed by urocanate hydratase: hutU (ACF2G4_02085).
(3) 4-Imidazolone-5-propanoate <=> N-Formimino-L-glutamate. 4-Imidazolone-5-propanoate + H2O <=> N-Formimino-L-glutamate (R02288, EC 3.5.2.7). Catalysed by imidazolonepropionase: hutI (ACF2G4_02110).
(4) N-Formimino-L-glutamate <=> N-Formyl-L-glutamate. Reaction R02286.
(5) N-Formyl-L-glutamate <=> L-Glutamate. N-Formyl-L-glutamate + H2O <=> Formate + L-Glutamate (R00525, EC 3.5.1.68). Catalysed by N-formylglutamate deformylase: hutG (ACF2G4_02115).

## Reaction sequence 40 (genes listed for only part of it)
(1) L-Valine <=> 3-Methyl-2-oxobutanoic acid. Reaction R01214 (ACF2G4_13680), as in step 5 of reaction sequence 4.
(2) 3-Methyl-2-oxobutanoic acid <=> 2-Dehydropantoate. 5,10-Methylenetetrahydrofolate + 3-Methyl-2-oxobutanoic acid + H2O <=> Tetrahydrofolate + 2-Dehydropantoate (R01226, EC 2.1.2.11). Catalysed by 3-methyl-2-oxobutanoate hydroxymethyltransferase: panB (ACF2G4_18020), panB (ACF2G4_20835).
(3) 2-Dehydropantoate <=> (R)-Pantoate. Reaction R02472.
(4) New starting compound: L-Aspartate <=> beta-Alanine. L-Aspartate <=> beta-Alanine + CO2 (R00489, EC 4.1.1.11). Catalysed by aspartate 1-decarboxylase: panD (ACF2G4_18010).
(5) (R)-Pantoate + beta-Alanine <=> Pantothenate. ATP + (R)-Pantoate + beta-Alanine <=> AMP + Diphosphate + Pantothenate (R02473, EC 6.3.2.1). Catalysed by pantoate--beta-alanine ligase: panC (ACF2G4_18015).

## Reaction sequence 41
(1) Sulfate <=> Adenylyl sulfate. ATP + Sulfate <=> Diphosphate + Adenylyl sulfate (R00529, EC 2.7.7.4). Catalysed by sulfate adenylyltransferase subunit 1: cysN (ACF2G4_10335); sulfate adenylyltransferase subunit 2: cysD (ACF2G4_10340).
(2) Adenylyl sulfate <=> 3'-Phosphoadenylyl sulfate. ATP + Adenylyl sulfate <=> ADP + 3'-Phosphoadenylyl sulfate (R00509, EC 2.7.1.25). Catalysed by adenylylsulfate kinase: cysC (ACF2G4_10330).
(3) 3'-Phosphoadenylyl sulfate <=> Sulfite. Thioredoxin + 3'-Phosphoadenylyl sulfate <=> Thioredoxin disulfide + Sulfite + Adenosine 3',5'-bisphosphate (R02021, EC 1.8.4.8). Catalysed by phosphoadenosine phosphosulfate reductase: cysH (ACF2G4_10360).
(4) Sulfite <=> Hydrogen sulfide. Hydrogen sulfide + 3 NADP+ + 3 H2O <=> Sulfite + 3 NADPH + 3 H+ (R00858, EC 1.8.1.2). Catalysed by sulfite reductase (NADPH) hemoprotein beta-component: cysI (ACF2G4_10365).

## Reaction sequence 42 (genes listed for only part of it)
(1) D-Galactonate <=> 2-Dehydro-3-deoxy-D-galactonate. D-Galactonate <=> 2-Dehydro-3-deoxy-D-galactonate + H2O (R03033, EC 4.2.1.6). Catalysed by galactonate dehydratase: dgoD (ACF2G4_14700).
(2) 2-Dehydro-3-deoxy-D-galactonate <=> 2-Dehydro-3-deoxy-6-phospho-D-galactonate. ATP + 2-Dehydro-3-deoxy-D-galactonate <=> ADP + 2-Dehydro-3-deoxy-6-phospho-D-galactonate (R03387, EC 2.7.1.58). Catalysed by 2-dehydro-3-deoxygalactonokinase: ACF2G4_14710.
(3) 2-Dehydro-3-deoxy-6-phospho-D-galactonate <=> D-Glyceraldehyde 3-phosphate. Reaction R01064.
(4) D-Glyceraldehyde 3-phosphate <=> 3-Phospho-D-glyceroyl phosphate. Reaction R01061 (gapA), as in step 6 of reaction sequence 9.
(5) 3-Phospho-D-glyceroyl phosphate <=> 3-Phospho-D-glycerate. Reaction R01512 (pgk), as in step 7 of reaction sequence 9.

## Reaction sequence 43
(1) Glycine + Lipoylprotein <=> [Protein]-S8-aminomethyldihydrolipoyllysine + CO2 (R03425, EC 1.4.4.2). Catalysed by glycine cleavage system P protein (glycine dehydrogenase): gcvP (ACF2G4_10805).
(2) [Protein]-S8-aminomethyldihydrolipoyllysine + Tetrahydrofolate <=> Dihydrolipoylprotein + 5,10-Methylenetetrahydrofolate + Ammonia (R04125, EC 2.1.2.10). Catalysed by glycine cleavage system T protein (aminomethyltransferase): gcvT (ACF2G4_10815).
(3) Dihydrolipoylprotein <=> Lipoylprotein. Dihydrolipoylprotein + NAD+ <=> Lipoylprotein + NADH + H+ (R03815, EC 1.8.1.4). Catalysed by dihydrolipoyl dehydrogenase: lpdA.
(4) From the substrate of step 2: Glycine + Tetrahydrofolate <=> Ammonia + 5,10-Methylenetetrahydrofolate. Glycine + Tetrahydrofolate + NAD+ <=> 5,10-Methylenetetrahydrofolate + Ammonia + CO2 + NADH + H+ (R01221, EC 1.4.1.27). Catalysed by glycine cleavage system P protein (glycine dehydrogenase): gcvP; dihydrolipoyl dehydrogenase: lpdA; glycine cleavage system T protein (aminomethyltransferase): gcvT; glycine cleavage system H protein: gcvH (ACF2G4_10810).

## Reaction sequence 44
(1) D-Galactose <=> alpha-D-Galactose (R10619, EC 5.1.3.3). Catalysed by aldose 1-epimerase: galM (ACF2G4_01765).
(2) alpha-D-Galactose <=> alpha-D-Galactose 1-phosphate. ATP + alpha-D-Galactose <=> ADP + alpha-D-Galactose 1-phosphate (R01092, EC 2.7.1.6). Catalysed by galactokinase: galK (ACF2G4_01770).
(3) alpha-D-Galactose 1-phosphate + UDP-glucose <=> UDP-alpha-D-galactose + D-Glucose 1-phosphate. UDP-glucose + alpha-D-Galactose 1-phosphate <=> D-Glucose 1-phosphate + UDP-alpha-D-galactose (R00955, EC 2.7.7.12). Catalysed by UDPglucose--hexose-1-phosphate uridylyltransferase: galT (ACF2G4_01775).
(4) UDP-alpha-D-galactose <=> UDP-glucose. UDP-glucose <=> UDP-alpha-D-galactose (R00291, EC 5.1.3.2). Catalysed by UDP-glucose 4-epimerase: galE (ACF2G4_07865).

## Reaction sequence 45
(1) L-Arginine <=> N2-Succinyl-L-arginine. Succinyl-CoA + L-Arginine <=> CoA + N2-Succinyl-L-arginine (R00832, EC 2.3.1.109). Catalysed by arginine N-succinyltransferase: astA (ACF2G4_04035).

This pathway is Metabolic pathways - Pantoea phytostimulans.
KEGG pathway pphi01100
